Model Exported from COBRA Toolbox (hongzhonglu/yeast_GEM_multi_omics_analysis): Complex alcohol metabolism
Organism: Saccharomyces cerevisiae S288C
16 reactions and 14 genes.

1. 3-methyl-2-oxobutanoate decarboxylase (r_0062)
   3-methyl-2-oxobutanoate + H+ → CO2 + isobutyraldehyde  (cytoplasm)
   Genes: PDC6 or PDC1 or PDC5

2. aldehyde dehydrogenase (isobutyl alcohol, NAD) (r_0182)
   H+ + isobutyraldehyde + NADH → isobutanol + NAD  (cytoplasm)
   Genes: ADH5 or SFA1 or ADH1

3. alcohol acetyltransferase (isobutyl alcohol) (r_0161)
   acetyl-CoA + isobutanol → CoA + isobutyl acetate  (cytoplasm)
   Genes: ATF2 or ATF1

4. aldehyde dehydrogenase (isobutyl alcohol, NADP) (r_0184)
   H+ + isobutyraldehyde + NADPH → isobutanol + NADP(+)  (cytoplasm)
   Genes: ADH7 or ADH6

5. 3-methyl-2-oxopentanoate decarboxylase (r_0064)
   (S)-3-methyl-2-oxopentanoate + H+ → 2-methylbutanal + CO2  (cytoplasm)
   Genes: THI3 or PDC6 or PDC1 or PDC5

6. aldehyde dehydrogenase (2-methylbutanol, NAD) (r_0166)
   2-methylbutanal + H+ + NADH → 2-methylbutanol + NAD  (cytoplasm)
   Genes: ADH5 or SFA1 or ADH1

7. alcohol acetyltransferase (2-methylbutanol) (r_0158)
   2-methylbutanol + acetyl-CoA → 2-methylbutyl acetate + CoA  (cytoplasm)
   Genes: ATF2 or ATF1

8. aldehyde dehydrogenase (2-methylbutanol, NADP) (r_0168)
   2-methylbutanal + H+ + NADPH → 2-methylbutanol + NADP(+)  (cytoplasm)
   Genes: ADH7 or YPR1 or ADH6

9. alcohol acetyltransferase (ethanol) (r_0159)
   acetyl-CoA + ethanol → CoA + ethyl acetate  (cytoplasm)
   Genes: ATF2 or ATF1

10. alcohol acetyltransferase (phenylethanol alcohol) (r_0162)
   2-phenylethanol + acetyl-CoA → CoA + phenethyl acetate  (cytoplasm)
   Genes: ATF2 or ATF1

11. aldehyde dehydrogenase (2-methylbutanol, NAD) (r_0167)
   2-methylbutanal + H+ + NADH → 2-methylbutanol + NAD  (cytoplasm)
   Genes: ADH4 or ADH3

12. aldehyde dehydrogenase (isoamyl alcohol, NAD) (r_0179)
   3-methylbutanal + H+ + NADH → isoamylol + NAD  (cytoplasm)
   Genes: ADH5 or SFA1 or ADH1
   Note: MetaNetX ID curated (PR #220)

13. alcohol acetyltransferase (isoamyl alcohol) (r_0160)
   acetyl-CoA + isoamylol → CoA + isoamyl acetate  (cytoplasm)
   Genes: ATF2 or ATF1

14. aldehyde dehydrogenase (isoamyl alcohol, NAD) (r_0180)
   3-methylbutanal + H+ + NADH → isoamylol + NAD  (cytoplasm)
   Genes: ADH4 or ADH3
   Note: MetaNetX ID curated (PR #220)

15. aldehyde dehydrogenase (isoamyl alcohol, NADP) (r_0181)
   3-methylbutanal + H+ + NADPH → isoamylol + NADP(+)  (cytoplasm)
   Genes: ADH7 or ADH6
   Note: MetaNetX ID curated (PR #220)

16. aldehyde dehydrogenase (isobutyl alcohol, NAD) (r_0183)
   H+ + isobutyraldehyde + NADH → isobutanol + NAD  (cytoplasm)
   Genes: ADH4 or ADH3